One subsystem of Path2Models BMID000000140261, a genome-scale metabolic model of Syntrophomonas wolfei subsp. wolfei (strain DSM 2245B / Goettingen): 2 reactions and 2 genes.
The model assigns no subsystems; reactions are grouped by the KEGG pathway of their KEGG reaction, so a group may be only a fragment of its pathway. Arrows are two-way because the pipeline did not curate directions.

- D-xylulose 5-phosphate(2-) <=> D-ribulose 5-phosphate(2-) in the intracellular. D-Ribulose-5-phosphate 3-epimerase (EC 5.1.3.1), encoded by Swol_1223.
- H2O + UDP-D-glucose(2-) + 2 NAD(+) <=> 3 H(+) + 2 NADH(2-) + UDP-alpha-D-glucuronate(3-) in the intracellular. UDP-glucose:NAD+ 6-oxidoreductase (EC 1.1.1.22), encoded by Swol_0617.

Subsystem: Pentose and glucuronate interconversions